1290.137 (emmamglass/ProbioticsAndWomensHealth): Histidine metabolism
Organism: Staphylococcus hominis
5 reactions and 7 genes.
The model file names no subsystems; reactions are grouped by the subsystem or pathway that their identifiers have in BiGG, VMH, KEGG or MetaCyc, so a group may be only a fragment of its pathway.
Gene identifiers with a prefix, such as shom:EGX58_06300, appear to be sequence matches in KEGG and can belong to other species.

1. Imidazole acetaldehyde:NAD+ oxidoreductase, EC 1.2.1.3
   Imidazole acetaldehyde + H2O + NAD ⇌ 4-Imidazoleacetate + NADH + 2 H+  (cytosol)
   Genes: shom:EGX58_06300 or shom:EGX58_08535 or shom:EGX58_08015

2. N-Formimino-L-glutamate formiminohydrolase, EC 3.5.3.8
   Formamide + L-Glutamate → N-Formimino-L-glutamate + H2O  (cytosol)
   Genes: shom:EGX58_07150

3. 5-Amino-2-oxopentanoate:2-oxoglutarate aminotransferase, EC 2.6.1.9
   imidazole acetol-phosphate + L-Glutamate ⇌ 2-Oxoglutarate + L-histidinol-phosphate  (cytosol)
   Genes: shom:EGX58_02665

4. HISTIDPHOS-RXN, EC 3.1.3.15
   L-histidinol-phosphate + H2O → L-Histidinol + Phosphate  (cytosol)
   Genes: mpg:Theba_0771

5. Phosphoribosyl-Atp Pyrophosphatase, EC 3.6.1.31
   Phosphoribosyl-ATP + H2O → Phosphoribosyl-AMP + PPi + 2 H+  (cytosol)
   Genes: msc:BN69_0825

Genes: shom:EGX58_06300, shom:EGX58_08535, shom:EGX58_08015, shom:EGX58_07150, mpg:Theba_0771, shom:EGX58_02665, msc:BN69_0825